# Nitrogen metabolism - Corynebacterium pseudotuberculosis 267
KEGG pathway cor00910
Organism: Corynebacterium pseudotuberculosis 267 (Prokaryotes > Bacteria > Actinomycetota > Corynebacterium)
Derived from the reference map by orthology, which does not show that the pathway is active here.
Class: Metabolism > Energy metabolism

Reactions:
  Nitrite => Nitric oxide. Nitric oxide + H2O + Ferricytochrome c <=> Nitrite + Ferrocytochrome c + H+ (R00783, EC 1.7.2.1). Catalysed by nitrite reductase (NO-forming): aniA (Cp267_0584).
  Nitrite => Nitric oxide. Nitric oxide + H2O + Oxidized azurin <=> Nitrite + Reduced azurin + H+ (R00785, EC 1.7.2.1). Catalysed by nitrite reductase (NO-forming): aniA.
  Nitric oxide => Nitrous oxide. 2 Nitric oxide + 2 Ferrocytochrome c + 2 H+ <=> Nitrous oxide + 2 Ferricytochrome c + H2O (R00294, EC 1.7.2.5). Catalysed by nitric oxide reductase subunit B: norB (Cp267_0135).
  Nitrite => Ammonia. Ammonia + 2 H2O + 6 Ferricytochrome c <=> Nitrite + 6 Ferrocytochrome c + 6 H+ (R05712, EC 1.7.2.2). Catalysed by nitrite reductase (cytochrome c-552): nrfA (Cp267_1919); cytochrome c nitrite reductase small subunit: nrfC (Cp267_1920).
  Ammonia => L-Glutamine. ATP + L-Glutamate + Ammonia <=> ADP + Orthophosphate + L-Glutamine (R00253, EC 6.3.1.2). Catalysed by glutamine synthetase: glnA2 (Cp267_1545).
  L-Glutamate <=> Ammonia. L-Glutamate + NADP+ + H2O <=> 2-Oxoglutarate + Ammonia + NADPH + H+ (R00248, EC 1.4.1.4). Catalysed by glutamate dehydrogenase (NADP+): gdh (Cp267_1397).
  CO2 => HCO3-. HCO3- + H+ <=> CO2 + H2O (R10092, EC 4.2.1.1). Catalysed by carbonic anhydrase: cynT (Cp267_0609), bca (Cp267_1837).
  2-Nitropropane => Nitrite. Ethylnitronate + Oxygen + Reduced FMN <=> Acetaldehyde + Nitrite + FMN + H2O (R00025, EC 1.13.12.16). Catalysed by nitronate monooxygenase: yrpB (Cp267_0732).
